One subsystem of Shewanella_oneidensis_MR-1_SEED_model (cdanielmachado/carveme_paper), a genome-scale metabolic model of Shewanella oneidensis: 4 reactions and 5 genes.
The model file names no subsystems; reactions are grouped by the subsystem or pathway that their identifiers have in BiGG, VMH, KEGG or MetaCyc, so a group may be only a fragment of its pathway.

reaction | equation | compartment | EC | gene rule | PMID
Palmitoyl-CoA:retinol O-acyltransferase | Palmitoyl-CoA + Retinol <=> CoA + Retinol palmitate | cytosol_0 | 2.3.1.76 | SO2916 | -
Acyl-CoA:retinol O-acyltransferase | Retinol + Acyl-CoA <=> CoA + H+ + Retinyl ester | cytosol_0 | 2.3.1.76 | SO2916 | -
Retinol:NAD+ oxidoreductase | NAD + Retinol <=> NADH + H+ + Retinal | cytosol_0 | 1.1.1.1, 1.1.1.105 | SO2477 or SO_A0164 or SO1490 or SO2136 | -
Palmitoyl-CoA:retinol O-acyltransferase | Palmitoyl-CoA + 11-cis-Retinol <=> CoA + 11-cis-Retinyl palmitate | cytosol_0 | 2.3.1.76 | SO2916 | -

Subsystem: Retinol metabolism